Purine metabolism in Clostridium sp. CAG:470
Subsystem of 1262812.0 (lanl/friendlyNets), a genome-scale metabolic model of Clostridium sp. CAG:470. It holds 28 reactions and 15 genes.
The model file names no subsystems; reactions are grouped by the subsystem or pathway that their identifiers have in BiGG, VMH, KEGG or MetaCyc, so a group may be only a fragment of its pathway.

reaction | equation | compartment | EC | gene rule | PMID
inosine:phosphate alpha-D-ribosyltransferase | Phosphate + Inosine <=> HYXN + Ribose 1-phosphate | cytosol | 2.4.2.1, 2.4.2.15 | CDE14234.1 | -
Inosine ribohydrolase | H2O + Inosine <=> D-Ribose + HYXN | cytosol | 3.2.2.1, 3.2.2.2, 3.2.2.8 | CDE15212.1 | -
Xanthosine ribohydrolase | Xanthosine + H2O <=> D-Ribose + XAN | cytosol | 3.2.2.1, 3.2.2.8 | CDE15212.1 | -
Guanosine ribohydrolase | H2O + Guanosine <=> D-Ribose + Guanine | cytosol | 3.2.2.1, 3.2.2.8 | CDE15212.1 | -
guanosine:phosphate alpha-D-ribosyltransferase | Guanosine + Phosphate <=> Guanine + Ribose 1-phosphate | cytosol | 2.4.2.1, 2.4.2.15 | CDE14234.1 | -
Deoxyguanosine:orthophosphate ribosyltransferase | Phosphate + Deoxyguanosine <=> Guanine + deoxyribose-1-phosphate | cytosol | 2.4.2.1, 2.4.2.4 | CDE14234.1 | -
Guanine aminohydrolase | H2O + H+ + Guanine => NH3 + XAN | cytosol | 3.5.4.3 | CDE14638.1 | -
Xanthosine:orthophosphate ribosyltransferase | Phosphate + Xanthosine <=> XAN + Ribose 1-phosphate | cytosol | 2.4.2.-, 2.4.2.1 | CDE14234.1 | -
Adenosine:phosphate alpha-D-ribosyltransferase | Adenosine + Phosphate <=> Adenine + Ribose 1-phosphate | cytosol | 2.4.2.1 | CDE14234.1 | -
Deoxyadenosine:orthophosphate ribosyltransferase | Deoxyadenosine + Phosphate <=> Adenine + deoxyribose-1-phosphate | cytosol | 2.4.2.1 | CDE14234.1 | -
Deoxyinosine:orthophosphate ribosyltransferase | Deoxyinosine + Phosphate <=> HYXN + deoxyribose-1-phosphate | cytosol | 2.4.2.1, 2.4.2.4 | CDE14234.1 | -
guanosine-3',5'-bis(diphosphate) 3'-diphosphohydrolase | Guanosine 3',5'-bis(diphosphate) + H2O => GDP + PPi | cytosol | 3.1.7.2 | CDE14394.1 | -
ATP:AMP phosphotransferase | ATP + AMP + H+ <=> 2 ADP | cytosol | 2.7.4.3 | CDE14532.1 | -
2'-Deoxyguanosine 5'-triphosphate:oxydized-thioredoxin 2'-oxidoreductase | GTP + trdrd => H2O + dGTP + trdox | cytosol | 1.17.4.2 | CDE15085.1 or CDE14004.1 | -
dGTP:pyruvate 2-O-phosphotransferase | dGTP + Pyruvate <=> dGDP + Phosphoenolpyruvate + H+ | cytosol | 2.7.1.40 | CDE15115.1 | -
dATP:pyruvate 2-O-phosphotransferase | Pyruvate + dATP <=> Phosphoenolpyruvate + H+ + dADP | cytosol | 2.7.1.40 | CDE15115.1 | -
ATP:dAMP phosphotransferase | dAMP + ATP + H+ <=> ADP + dADP | cytosol | 2.7.4.11, 2.7.4.3 | CDE14532.1 | -
ATP:(d)GMP phosphotransferase | dGMP + ATP + H+ <=> ADP + dGDP | cytosol | 2.7.4.12, 2.7.4.8 | CDE15171.1 | -
dGTP triphosphohydrolase | H2O + dGTP <=> Deoxyguanosine + Triphosphate | cytosol | 3.1.5.1 | CDE13844.1 | -
GTP:pyruvate 2-O-phosphotransferase | Pyruvate + GTP => GDP + Phosphoenolpyruvate + H+ | cytosol | 2.7.1.40 | CDE15115.1 | -
ATP:GTP 3'-diphosphotransferase | ATP + GTP => Guanosine 5'-triphosphate,3'-diphosphate + AMP + 2 H+ | cytosol | 2.7.6.5 | CDE14394.1 or CDE13800.1 | -
IMP:NAD+ oxidoreductase | IMP + H2O + NAD <=> NADH + H+ + XMP | cytosol | 1.1.1.205 | CDE14734.1 | -
Xanthosine-5'-phosphate:L-glutamine amido-ligase (AMP-forming) | XMP + H2O + ATP + L-Glutamine => GMP + PPi + AMP + L-Glutamate + 3 H+ | cytosol | 6.3.5.2 | CDE14736.1 or CDE14736.1 | -
ATP:GMP phosphotransferase | ATP + H+ + GMP <=> ADP + GDP | cytosol | 2.7.4.8 | CDE15171.1 | -
GTP phosphohydrolase (vesicle-releasing) | H2O + GTP => Phosphate + GDP + H+ | cytosol | 3.6.1.15, 3.6.1.5, 3.6.5.1 | CDE14239.1 | -
2'-Deoxyguanosine 5'-diphosphate:oxidized-thioredoxin 2'-oxidoreductase | GDP + trdrd => H2O + dGDP + trdox | cytosol | 1.17.4.1 | CDE15259.1 | -
2'-Deoxyadenosine 5'-triphosphate:oxydized-thioredoxin 2'-oxidoreductase | ATP + trdrd => H2O + dATP + trdox | cytosol | 1.17.4.2 | CDE15085.1 or CDE14004.1 | -
rxn04457 | 5-Hydroxy-2-oxo-4-ureido-2,5-dihydro-1H-imidazole-5-carboxylate => (R)-Allantoin + CO2 | cytosol | - | - | -